Biotin metabolism in Eubacterium hallii DSM 3353
Subsystem of AGORA 1.03 Eubacterium hallii DSM 3353, a genome-scale metabolic model of Eubacterium hallii DSM 3353. It holds 3 reactions and 4 genes.

1. biotin-[acetyl-CoA-carboxylase] ligase, irreversible
   Biotinyl-5-AMP + Diphosphate => ATP + Biotin + H+  (cytosol)
   Genes: 411469.3.peg.1070

2. biotin-carboxyl-carrier-protein:carbon-dioxide ligase (ADP-forming)
   Holocarboxylase (biotin covalent bound to Lys residue of apoC) + ATP + Bicarbonate => ADP + Carboxybiotin-carboxyl-carrier protein + H+ + phosphate  (cytosol)
   Genes: 411469.3.peg.1070 and 411469.3.peg.1956 and 411469.3.peg.1958

3. Biotin synthase, EC 2.8.1.6
   S-Adenosyl-L-methionine + Dethiobiotin + Sulfur => Biotin + 5-Deoxyadenosine + H+ + L-methionine  (cytosol)
   Genes: 411469.3.peg.2503

Genes: 411469.3.peg.1070, 411469.3.peg.1956, 411469.3.peg.1958, 411469.3.peg.2503